One carbon pool by folate in Plasmodium falciparum 3D7
Subsystem of Plasmodium falciparum 3D7_GCF_000002765.6.seed (wupeng1998/PEAR), a genome-scale metabolic model of Plasmodium falciparum 3D7. It holds 5 reactions and 1 gene.
The model file names no subsystems; reactions are grouped by the subsystem or pathway that their identifiers have in BiGG, VMH, KEGG or MetaCyc, so a group may be only a fragment of its pathway.

- NADPH + H+ + Dihydrofolate -> NADP + Tetrahydrofolate in the cytosol. 5,6,7,8-Tetrahydrofolate:NADP+ oxidoreductase (EC 1.5.1.3), no gene assigned.
- ATP + Formate + Tetrahydrofolate -> ADP + Phosphate + 10-Formyltetrahydrofolate in the cytosol. Formate:tetrahydrofolate ligase (ADP-forming) (EC 6.3.4.3), no gene assigned.
- H+ + 10-Formyltetrahydrofolate -> H2O + 5-10-Methenyltetrahydrofolate in the cytosol. 5,10-Methenyltetrahydrofolate 5-hydrolase(decyclizing) (EC 3.5.4.9), no gene assigned.
- H2O + 5-10-Methenyltetrahydrofolate <-> H+ + 5-Formyltetrahydrofolate in the cytosol. S-Aminomethyldihydrolipoylprotein:(6S)-tetrahydrofolate aminomethyltransferase (ammonia-forming) (EC 2.1.2.10), encoded by XP_001350750.1.
- NADPH + 5-10-Methenyltetrahydrofolate -> NADP + 5-10-Methylenetetrahydrofolate in the cytosol. 5,10-methylenetetrahydrofolate:NADP+ oxidoreductase (EC 1.5.1.5), no gene assigned.